One subsystem of azo_vine (PNNL-CompBio/CONCERTO), a genome-scale metabolic model of an organism or community that the file does not name: 8 reactions and 9 genes.

1. Inorganic diphosphatase, EC 3.6.1.1
   Diphosphate + H2O -> H+ + 2 Phosphate  (cytosol)
   Genes: Avin_38710 or Avin_47430 or Avin_07940

2. Isocitrate lyase, EC 4.1.3.1
   Isocitrate -> Glyoxylate + Succinate  (cytosol)
   Genes: Avin_28230

3. Malate synthase, EC 2.3.3.9
   Acetyl-CoA + Glyoxylate + H2O -> H+ + L-Malate + CoA  (cytosol)
   Genes: Avin_05920 or Avin_43290

4. Malic enzyme (NADP), EC 1.1.1.40
   L-Malate + NADP+ -> NADPH + Pyruvate + CO2  (cytosol)
   Genes: Avin_43250 or Avin_45330

5. Malic enzyme (NAD), EC 1.1.1.38, 1.1.1.39
   NAD+ + L-Malate -> Pyruvate + NADH + CO2  (cytosol)
   Genes: Avin_43250 or Avin_45330

6. Inorganic triphosphatase, EC 3.6.1.25
   Inorganic triphosphate + H2O -> H+ + Phosphate + Diphosphate  (cytosol)
   Genes: Avin_47430 or Avin_38710

7. Phosphoenolpyruvate carboxykinase, EC 4.1.1.49
   ATP + Oxaloacetate -> Phosphoenolpyruvate + ADP + CO2  (cytosol)
   Genes: Avin_39300

8. Phosphoenolpyruvate carboxylase, EC 4.1.1.31
   Phosphoenolpyruvate + H2O + CO2 -> H+ + Phosphate + Oxaloacetate  (cytosol)
   Genes: Avin_39300

Genes: Avin_38710, Avin_47430, Avin_07940, Avin_39300, Avin_28230, Avin_05920, Avin_43290, Avin_43250, Avin_45330

Subsystem: Anaplerotic Reactions